Lactobacillus salivarius strain JCM 1047 (Tjmoutinho/Lactobacillus): Glutathione metabolism
Organism: Ligilactobacillus salivarius
4 reactions and 4 genes.
The model file names no subsystems; reactions are grouped by the subsystem or pathway that their identifiers have in BiGG, VMH, KEGG or MetaCyc, so a group may be only a fragment of its pathway.

1. L-cysteinylglycine dipeptidase (rxn00650_c), EC 3.4.11.1, 3.4.11.2, 3.4.11.23
   H2O + Cys-Gly <-> Glycine + L-Cysteine  (cytosol)
   Genes: 1624__SBML_DOT2SBML_DOT__peg_._1105 or 1624__SBML_DOT2SBML_DOT__peg_._886

2. L-Glutamate:L-cysteine gamma-ligase (ADP-forming) (rxn00646_c), EC 6.3.2.2
   ATP + L-Glutamate + L-Cysteine -> ADP + Phosphate + H+ + gamma-Glutamylcysteine  (cytosol)
   Genes: 1624__SBML_DOT2SBML_DOT__peg_._1934

3. glutathione gamma-glutamylaminopeptidase (rxn00350_c), EC 2.3.2.2, 3.4.19.13
   L-Glutamate + Cys-Gly -> H2O + GSH  (cytosol)

4. Thiosulfate:thiol sulfurtransferase (rxn06060_c), EC 2.8.1.3
   2 GSH + H2S2O3 <-> H+ + Sulfite + Oxidized glutathione + H2S  (cytosol)
   Genes: 1624__SBML_DOT2SBML_DOT__peg_._694

Genes: 1624__SBML_DOT2SBML_DOT__peg_._1934, 1624__SBML_DOT2SBML_DOT__peg_._1105, 1624__SBML_DOT2SBML_DOT__peg_._886, 1624__SBML_DOT2SBML_DOT__peg_._694